Terpenoid backbone biosynthesis in Bacteroides eggerthii 1_2_48FAA
Subsystem of AGORA 1.03 Bacteroides eggerthii 1_2_48FAA, a genome-scale metabolic model of Bacteroides eggerthii 1_2_48FAA. It holds 10 reactions and 9 genes.

- Glyceraldehyde 3-phosphate + H+ + pyruvate => CO2 + 1-deoxy-D-xylulose 5-phosphate in the cytosol. 1-deoxy-D-xylulose 5-phosphate synthase (EC 2.2.1.7), encoded by 665953.3.peg.13 or (665953.3.peg.1578 and 665953.3.peg.1579).
- 1-deoxy-D-xylulose 5-phosphate + H+ + NADPH <=> 2-C-methyl-D-erythritol 4-phosphate + NADP+ in the cytosol. 1-deoxy-D-xylulose reductoisomerase, reversible, encoded by 665953.3.peg.1707.
- 2-C-methyl-D-erythritol 4-phosphate + CTP + H+ => 4-(cytidine 5-diphospho)-2-C-methyl-D-erythritol + Diphosphate in the cytosol. 2-C-methyl-D-erythritol 4-phosphate cytidylyltransferase (EC 2.7.7.60), encoded by 665953.3.peg.1995.
- 4-(cytidine 5-diphospho)-2-C-methyl-D-erythritol + ATP => 2-phospho-4-(cytidine 5-diphospho)-2-C-methyl-D-erythritol + ADP + H+ in the cytosol. 4-(cytidine 5-diphospho)-2-C-methyl-D-erythritol kinase (EC 2.7.1.148), encoded by 665953.3.peg.3733.
- 2-phospho-4-(cytidine 5-diphospho)-2-C-methyl-D-erythritol => 2-C-methyl-D-erythritol 2,4-cyclodiphosphate + CMP in the cytosol. 2-C-methyl-D-erythritol 2,4-cyclodiphosphate synthase (EC 4.6.1.12), encoded by 665953.3.peg.2052.
- 2-C-methyl-D-erythritol 2,4-cyclodiphosphate + NADH => 1-hydroxy-2-methyl-2-(E)-butenyl 4-diphosphate + H2O + NAD+ in the cytosol. 2C-methyl-D-erythritol 2,4 cyclodiphosphate dehydratase, encoded by 665953.3.peg.2829.
- 1-hydroxy-2-methyl-2-(E)-butenyl 4-diphosphate + H+ + NADH => Dimethylallyl diphosphate + H2O + NAD+ in the cytosol. 1-hydroxy-2-methyl-2-(E)-butenyl 4-diphosphate reductase (dmpp) (EC 1.17.1.2), encoded by 665953.3.peg.1825.
- 1-hydroxy-2-methyl-2-(E)-butenyl 4-diphosphate + H+ + NADPH <=> Dimethylallyl diphosphate + H2O + NADP+ in the cytosol. 4-hydroxy-3-methylbut-2-enyl diphosphate reductase (NADP), reversible, encoded by 665953.3.peg.1825.
- 1-hydroxy-2-methyl-2-(E)-butenyl 4-diphosphate + H+ + NADH => H2O + Isopentenyl diphosphate + NAD+ in the cytosol. 1-hydroxy-2-methyl-2-(E)-butenyl 4-diphosphate reductase (ipdp) (EC 1.17.1.2), encoded by 665953.3.peg.1825.
- 1-hydroxy-2-methyl-2-(E)-butenyl 4-diphosphate + H+ + NADPH => H2O + Isopentenyl diphosphate + NADP+ in the cytosol. isopentenyl-diphosphateNAD(P)+ oxidoreductase, encoded by 665953.3.peg.1825.